A KEGG organism pathway
Organism: Eubacterium siraeum 70/3 (Prokaryotes > Bacteria > Clostridia > unclassified Oscillospiraceae)
Projected from a reference pathway through KEGG orthologs, so not all of it need apply to this organism.

Genes
* EUS_17230: exonuclease, DNA polymerase III, epsilon subunit family [K02342; EC 2.7.7.7]
* EUS_21200: exonuclease, DNA polymerase III, epsilon subunit family [K02342; EC 2.7.7.7]
* EUS_07900: DNA polymerase III catalytic subunit, PolC type [K03763; EC 2.7.7.7]
* EUS_02030: hypothetical protein [K02341; EC 2.7.7.7]
* EUS_09230: DNA polymerase III, delta subunit [K02340; EC 2.7.7.7]
* EUS_25900: DNA polymerase III, beta subunit [K02338; EC 2.7.7.7]
* EUS_06390: primary replicative DNA helicase [K02314; EC 5.6.2.3]
* EUS_15850: DNA primase, catalytic core [K02316; EC 2.7.7.101]
* EUS_12480: single stranded DNA-binding protein (ssb) [K03111]
* EUS_21320: RNase HI [K03469; EC 3.1.26.4]
* EUS_22250: DNA polymerase I [K02335; EC 2.7.7.7]
* EUS_11250: DNA ligase, NAD-dependent [K01972; EC 6.5.1.2]

The pathway described above: DNA replication - Eubacterium siraeum 70/3
KEGG pathway esu03030
Class: Genetic Information Processing > Replication and repair

A complex network of interacting proteins and enzymes is required for DNA replication. Generally, DNA replication follows a multistep enzymatic pathway. At the DNA replication fork, a DNA helicase (DnaB or MCM complex) precedes the DNA synthetic machinery and unwinds the duplex parental DNA in cooperation with the SSB or RPA. On the leading strand, replication occurs continuously in a 5 to 3 direction, whereas on the lagging strand, DNA replication occurs discontinuously by synthesis and joining of short Okazaki fragments. In prokaryotes, the leading strand replication apparatus consists of a DNA polymerase (pol III core), a sliding clamp (beta), and a clamp loader (gamma delta complex). The DNA primase (DnaG) is needed to form RNA primers. Normally, during replication of the lagging-strand DNA template, an RNA primer is removed either by an RNase H or by the 5 to 3 exonuclease activity of DNA pol I, and the DNA ligase joins the Okazaki fragments. In eukaryotes, three DNA polymerases (alpha, delta, and epsilon) have been identified. DNA primase forms a permanent complex with DNA polymerase alpha. PCNA and RFC function as a clamp and a clamp loader. FEN 1 and RNase H1 remove the RNA from the Okazaki fragments and DNA ligase I joins the DNA.
